Ubiquinone and other terpenoid-quinone biosynthesis in Bacteroides ovatus
Subsystem of 28116.7 (emmamglass/PATHGENN), a genome-scale metabolic model of Bacteroides ovatus. It holds 20 reactions and 26 genes.
The model file names no subsystems; reactions are grouped by the subsystem or pathway that their identifiers have in BiGG, VMH, KEGG or MetaCyc, so a group may be only a fragment of its pathway.
The model names genes by KEGG entries, such as samy:DB32_003931. These are probably homologs, not this organism's own genes.

reaction | equation | compartment | EC | gene rule | PMID
rxn32357_c: R05614 | 2-Octaprenyl-3-methyl-5-hydroxy-6-methoxy-1,4-benzoquinone + S-Adenosyl-L-methionine ⇌ Ubiquinone-8 + S-Adenosyl-homocysteine + 3 H+ | cytosol | 2.1.1.64 | samy:DB32_003931 or euz:DVS28_a0876 | -
rxn03395_c: S-Adenosyl-L-Methionine:3-(All-Trans-Octaprenyl)Benzene-1,2-Diol 2-O-Methyltransferase | 2-Octaprenyl-6-hydroxyphenol + S-Adenosyl-L-methionine ⇌ 2-Octaprenyl-6-methoxyphenol + S-Adenosyl-homocysteine + H+ | cytosol | 2.1.1.222 | samy:DB32_003931 or euz:DVS28_a0876 | -
rxn33220_c: S-Adenosyl-L-Methionine:3-Polyprenylcatechol 1-O-Methyltransferase; | 3-Polyprenylcatechol + S-Adenosyl-L-methionine ⇌ 2-Polyprenyl-6-methoxyphenol + S-Adenosyl-homocysteine + H+ | cytosol | 2.1.1.-, 2.1.1.222 | samy:DB32_003931 or euz:DVS28_a0876 | -
rxn15785_c: R08781 | 2-Polyprenyl-3-methyl-5-hydroxy-6-methoxy-1,4-benzoquinone + S-Adenosyl-L-methionine ⇌ S-Adenosyl-homocysteine + Q | cytosol | 2.1.1.114, 2.1.1.64 | samy:DB32_003931 or euz:DVS28_a0876 | -
rxn15783_c: R08774 | 2-Polyprenyl-6-methoxy-1,4-benzoquinone + S-Adenosyl-L-methionine ⇌ 2-Polyprenyl-3-methyl-6-methoxy-1,4-benzoquinone + S-Adenosyl-homocysteine + H+ | cytosol | 2.1.1.201 | fbu:UJ101_01854 or boa:Bovatus_04501 | -
rxn06831_c: S-Adenosyl-L-Methione:Demethylmenaquinone Methyltransferase | S-Adenosyl-L-methionine + 2dmmq7 ⇌ S-Adenosyl-homocysteine + H+ + mql7 | cytosol | 2.1.1.163 | fbu:UJ101_01854 or boa:Bovatus_04501 | -
rxn16584_c: S-adenosyl-L-methione:demethylmenaquinol methyltransferase | Demethylmenaquinol + S-Adenosyl-L-methionine ⇌ S-Adenosyl-homocysteine + H+ + Menaquinol | cytosol | 2.1.1.163 | fbu:UJ101_01854 or boa:Bovatus_04501 | -
rxn11156_c: Nadh:Menaquinone Oxidoreductase | mql7 + NADH + H+ ⇌ Menaquinol + NAD | cytosol | 1.6.5.2 | slim:SCL_2206 or bbp:BBPR_1114 or dat:HRM2_16600 or bcz:BCE33L3128 | -
rxn37937_c: Tyrosine Transaminase | L-Tyrosine + 2-Oxoglutarate ⇌ p-hydroxyphenylpyruvate + L-Glutamate | cytosol | 2.6.1.1, 2.6.1.5, 2.6.1.57 | boa:Bovatus_02396 or boa:Bovatus_01560 or boa:Bovatus_00097 or metf:CFE53_03530 or boa:Bovatus_03503 | -
rxn00966_c: chorismate pyruvate-lyase (4-hydroxybenzoate-forming) | Chorismate → 4-Hydroxybenzoate + Pyruvate | cytosol | 4.1.3.40 | tmb:Thimo_0664 | -
rxn00965_c: 4-Hydroxybenzoyl-CoA hydrolase | 4-Hydroxybenzoyl-CoA + H2O → CoA + H+ + 4-Hydroxybenzoate | cytosol | 3.1.2.23 | maq:Maqu_1703 or bcu:BCAH820_3039 or vap:Vapar_1512 | -
rxn20471_c: (1R,6R)-6-hydroxy-2-succinylcyclohexa-2,4-diene-1-carboxylate hydrolyase (2-succinylbenzoate-forming) | SHCHC → H2O + Succinylbenzoate | cytosol | 4.2.1.113 | pmz:HMPREF0659_A6052 | -
rxn02831_c: O-Succinylbenzoate:CoA ligase (AMP-forming) | Succinylbenzoate + ATP + CoA → Succinylbenzoyl-CoA + PPi + AMP + H+ | cytosol | 6.2.1.26 | boa:Bovatus_04937 or prl:BCB70_01020 | -
rxn32673_c: Naphthoate Synthase | H+ + Succinylbenzoyl-CoA ⇌ 1,4-Dihydroxy-2-naphthoyl-CoA + H2O | cytosol | 4.1.3.36 | boa:Bovatus_04935 | -
rxn25494_c: 1,4-dihydroxy-2-naphthoyl-CoA hydrolase | H2O + 1,4-Dihydroxy-2-naphthoyl-CoA → CoA + H+ + 1-4-Dihydroxy-2-naphthoate | cytosol | 3.1.2.28 | pet:PEIBARAKI_6760 | -
rxn04673_c: rxn04673 | 1-4-Dihydroxy-2-naphthoate + Phytyl diphosphate → Demethylphylloquinone + CO2 + PPi + 2 H+ | cytosol | 2.5.1.- | boa:Bovatus_01956 | -
rxn04674_c: rxn04674 | S-Adenosyl-L-methionine + Demethylphylloquinone → Vitamin K1 + S-Adenosyl-homocysteine + H+ | cytosol | 2.1.1.163 | fbu:UJ101_01854 or boa:Bovatus_04501 | -
rxn03397_c | 2-Octaprenyl-6-methoxy-1,4-benzoquinone + S-Adenosyl-L-methionine → 2-Octaprenyl-3-methyl-6-methoxy-1,4-benzoquinone + S-Adenosyl-homocysteine + H+ | cytosol | 2.1.1.201 | fbu:UJ101_01854 or boa:Bovatus_04501 | -
rxn19940_c: Menf | Chorismate ⇌ Isochorismate | cytosol | 5.4.4.2, 5.4.99.6 | boa:Bovatus_04933 | -
rxn17648_c: Sephchc Synthase | 2-Oxoglutarate + H+ + Isochorismate → 2-Succinyl-5-enolpyruvyl-6-hydroxy-3-cyclohexene-1-carboxylate + CO2 | cytosol | 2.2.1.9 | boa:Bovatus_04934 or tpi:TREPR_2540 | -

Genes: boa:Bovatus_04937, prl:BCB70_01020, boa:Bovatus_01956, samy:DB32_003931, euz:DVS28_a0876, boa:Bovatus_04935, boa:Bovatus_02396, boa:Bovatus_01560, boa:Bovatus_00097, metf:CFE53_03530, boa:Bovatus_03503, tmb:Thimo_0664, maq:Maqu_1703, bcu:BCAH820_3039, vap:Vapar_1512, slim:SCL_2206, bbp:BBPR_1114, dat:HRM2_16600, bcz:BCE33L3128, pmz:HMPREF0659_A6052, fbu:UJ101_01854, boa:Bovatus_04501, pet:PEIBARAKI_6760, boa:Bovatus_04933, boa:Bovatus_04934, tpi:TREPR_2540